M_barkeri_iAF692 (ankueken/network_reduction_by_balanced_complexes): Coenzyme B Biosynthesis
Organism: an organism or community that the file does not name
20 reactions.
The model file names no subsystems; reactions are grouped by the subsystem or pathway that their identifiers have in BiGG, VMH, KEGG or MetaCyc, so a group may be only a fragment of its pathway.

1. AKGCAL, EC 4.1.3
   Acetyl-CoA + 2-Oxoglutarate -> CoA + H+ + Trans-homoaconitate  (cytosol)

2. 7MHS
   7-oxoheptanoic acid + L-Cysteine + H+ + NADH -> 7-mercaptoheptanoic acid + NAD+ + L-Serine  (cytosol)

3. 7MHTS
   7-mercaptoheptanoic acid + ATP C10H12N5O13P3 + L-Threonine -> 7-mercaptoheptanoylthreonine + ADP C10H12N5O10P2 + H+ + Phosphate  (cytosol)

4. COBS, EC 2.7.1.-
   7-mercaptoheptanoylthreonine + ATP C10H12N5O13P3 -> ADP C10H12N5O10P2 + Coenzyme b + H+  (cytosol)

5. AKACAL
   Acetyl-CoA + H2O + 2-oxohexanedioic acid -> (R)-(homo)2citrate + CoA + H+  (cytosol)

6. RH2CD (RH2CD_f), EC 4.2.1.114
   (R)-(homo)2citrate -> Cis-(homo)2aconitate + H2O  (cytosol)

7. CH2ACH (CH2ACH_f), EC 4.2.1.114
   Cis-(homo)2aconitate + H2O -> (-)threo-iso(homo)2citrate  (cytosol)

8. TIH2CD
   NAD+ + (-)threo-iso(homo)2citrate -> CO2 + NADH + 2-oxoheptanedioic acid  (cytosol)

9. AKPCAL
   Acetyl-CoA + H2O + 2-oxoheptanedioic acid -> (R)-(homo)3citrate + CoA + H+  (cytosol)

10. RH3CD (RH3CD_f), EC 4.2.1.114
   (R)-(homo)3citrate -> H2O + Cis-(homo)3aconitate  (cytosol)

11. CH3ACH (CH3ACH_f), EC 4.2.1.114
   H2O + Cis-(homo)3aconitate -> (-)threo-iso(homo)3citrate  (cytosol)

12. TIH3CD
   NAD+ + (-)threo-iso(homo)3citrate -> 2-oxooctanedioic acid + CO2 + NADH  (cytosol)

13. AKSDC
   2-oxooctanedioic acid + H+ -> 7-oxoheptanoic acid + CO2  (cytosol)

14. CH3ACH (CH3ACH_b), EC 4.2.1.114
   (-)threo-iso(homo)3citrate -> H2O + Cis-(homo)3aconitate  (cytosol)

15. RH3CD (RH3CD_b), EC 4.2.1.114
   H2O + Cis-(homo)3aconitate -> (R)-(homo)3citrate  (cytosol)

16. CH2ACH (CH2ACH_b), EC 4.2.1.114
   (-)threo-iso(homo)2citrate -> Cis-(homo)2aconitate + H2O  (cytosol)

17. RH2CD (RH2CD_b), EC 4.2.1.114
   Cis-(homo)2aconitate + H2O -> (R)-(homo)2citrate  (cytosol)

18. CHACH (CHACH_f)
   H2O + Cis-homoaconitate -> Threo-isohomocitrate  (cytosol)

19. TIHCD
   Threo-isohomocitrate + NAD+ -> CO2 + NADH + 2-oxohexanedioic acid  (cytosol)

20. CHACH (CHACH_b)
   Threo-isohomocitrate -> H2O + Cis-homoaconitate  (cytosol)